reduced_model_S4 (LewisLabUCSD/iCHO3K): GLYCEROLIPID METABOLISM
Organism: an organism or community that the file does not name
7 reactions and 20 genes.

1. Glyceraldehyde oxidoreductase (NADP) (r0245)
   nicotinamide adenine dinucleotide phosphate + glycerol ⇌ proton + nicotinamide adenine dinucleotide phosphate - reduced + d-glyceraldehyde  (cytosol)
   Genes: Akr1a1 or Akr1b1 or Akr1b8

2. 1-acylglycerol-3-phosphate O-acyltransferase 1 (AGPAT1)
   rtotal2coa c + lysophosphatidic acid → coenzyme a + phosphatidate(2-)  (cytosol)
   Genes: Agpat1 or Agpat2 or Agpat3 or Agpat4 or Agpat5 or Gpat4

3. phosphatidic acid phosphatase (PPAP)
   h2o + phosphatidate(2-) → phosphate + Diacylglycerol  (cytosol)
   Genes: Plpp3 or Plpp1 or Plpp2 or Plpp5

4. diacylglycerol acyltransferase (DGAT)
   Diacylglycerol + rtotal3coa c → coenzyme a + triglyceride  (cytosol)
   Genes: Dgat2 or Dgat1

5. Triacylglycerol Lipase (LPS)
   h2o + triglyceride → proton + Diacylglycerol + r total 3 position  (cytosol)
   Genes: Lpl or Pnpla3 or Pnpla2

6. dihydroxyacetone phosphate acyltransferase (DHAPA)
   dihydroxyacetone phosphate + rtotalcoa c → coenzyme a + Dihydroxyacetone phosphate acyl ester  (cytosol)
   Genes: Gnpat

7. Triacylglycerol Lipase, extracellular (LPSe)
   h2o + triglyceride → proton + Diacylglycerol + r total 3 position  (extracellular space)
   Genes: Lpl or Lipe

Genes: Akr1a1, Akr1b1, Akr1b8, Agpat1, Agpat2, Agpat3, Agpat4, Agpat5, Gpat4, Dgat2, Dgat1, Gnpat, Lpl, Pnpla3, Pnpla2, Lipe, Plpp3, Plpp1, Plpp2, Plpp5